alpha-Linolenic acid metabolism - Burkholderia humptydooensis 2002721687
KEGG pathway bul00592
Organism: Burkholderia humptydooensis 2002721687 (Prokaryotes > Bacteria > Betaproteobacteria > Burkholderia)
The steps and any description are KEGG's general ones. This genome's genes are matched to them by orthology.
Class: Metabolism > Lipid metabolism

Reactions:
- 3-Oxo-OPC8-CoA => OPC6-CoA. OPC6-CoA + Acetyl-CoA <=> CoA + 3-Oxo-OPC8-CoA (R07891, EC 2.3.1.16). Catalysed by acetyl-CoA acyltransferase: BW21_1724, BW21_3287.
- 3-Oxo-OPC6-CoA => OPC4-CoA. OPC4-CoA + Acetyl-CoA <=> CoA + 3-Oxo-OPC6-CoA (R07895, EC 2.3.1.16). Catalysed by acetyl-CoA acyltransferase: BW21_1724, BW21_3287.
- 3-Oxo-OPC4-CoA => (+)-7-Isojasmonic acid CoA. (+)-7-Isojasmonic acid CoA + Acetyl-CoA <=> CoA + 3-Oxo-OPC4-CoA (R07899, EC 2.3.1.16). Catalysed by acetyl-CoA acyltransferase: BW21_1724, BW21_3287.
